# Ubiquinone and other terpenoid-quinone biosynthesis - Arthrobacter sp. Helios
KEGG pathway artl00130
Organism: Arthrobacter sp. Helios (Prokaryotes > Bacteria > Actinomycetota > Arthrobacter)
Genes are placed on KEGG's reference pathway by orthology. The organism may not use every step.
Only part of this genome's gene assignments is listed here.
Class: Metabolism > Metabolism of cofactors and vitamins

[Reactions]
Isochorismate => 2-Succinyl-5-enolpyruvyl-6-hydroxy-3-cyclohexene-1-carboxylate. Isochorismate + 2-Oxoglutarate <=> 2-Succinyl-5-enolpyruvyl-6-hydroxy-3-cyclohexene-1-carboxylate + CO2 (R08165, EC 2.2.1.9). Catalysed by 2-succinyl-5-enolpyruvyl-6-hydroxy-3-cyclohexene-1-carboxylate synthase: menD (ArtHe_11280).
